AGORA2 Bacillus thuringiensis IBL 200: Glutamate metabolism
Organism: Bacillus thuringiensis IBL 200
11 reactions and 14 genes.

- 1-Pyrroline-5-carboxylate + 2 H2O + NAD+ -> L-glutamate + H+ + NADH in the cytosol. 1-pyrroline-5-carboxylate dehydrogenase (EC 1.5.1.12), encoded by BTHUR0013_RS01375.
- ATP + L-glutamate + Ammonium -> ADP + L-glutamine + H+ + phosphate in the cytosol. Glutamine Synthetase (EC 6.3.1.2), encoded by 527019.3.4899_18.peg.
- L-glutamine + H2O -> L-glutamate + Ammonium in the cytosol. glutaminase (EC 1.4.1.13, 1.4.7.1, 3.5.1.2, 3.5.1.38, 4.3.3.6, 6.3.4.2, 6.3.5.2, 6.3.5.4, 6.3.5.5), encoded by 527019.3.4255.peg or 527019.3.554.peg.
- L-glutamate + H2O + NAD+ -> 2-Oxoglutarate + H+ + NADH + Ammonium in the cytosol. glutamate dehydrogenase (NAD) (EC 1.4.1.4), encoded by 527019.3.2538_6.peg.
- 4-Aminobutanoate + 2-Oxoglutarate -> L-glutamate + Succinic semialdehyde in the cytosol. 4-aminobutyrate transaminase (EC 2.6.1.19), encoded by BTHUR0013_RS21785 or BTHUR0013_RS01445.
- L-glutamate + H2O + NADP+ <-> 2-Oxoglutarate + H+ + NADPH + Ammonium in the cytosol. glutamate dehydrogenase (NADP) (EC 1.4.1.4), encoded by 527019.3.2538_2.peg.
- 2-Oxoglutarate + D-alanine <-> D-Glutamate + Pyruvate in the cytosol. D-alanine transaminase (EC 2.6.1.21), encoded by BTHUR0013_RS25475.
- D-Glutamate <-> L-glutamate in the cytosol. glutamate racemase (EC 5.1.1.3), encoded by 527019.3.5672.peg.
- 2 L-glutamate + NADP+ <-> 2-Oxoglutarate + L-glutamine + H+ + NADPH in the cytosol. L-Glutamate:NADP+ oxidoreductase (transaminating) (EC 1.4.1.13), encoded by unknown gene and (BTHUR0013_RS13065 or BTHUR0013_RS02350 or BTHUR0013_RS05530).
- 2-Oxoglutarate + L-glutamine + H+ + NADH -> 2 L-glutamate + NAD+ in the cytosol. glutamate synthase (NADH2) (EC 1.4.1.13), encoded by 527019.3.585_1.peg.
- L-Glutamate 5-semialdehyde + H2O + NAD+ -> L-glutamate + 2 H+ + NADH in the cytosol. 1-pyrroline-5-carboxylate dehydrogenase (EC 1.5.1.12), encoded by BTHUR0013_RS01375.

Genes: BTHUR0013_RS21785, BTHUR0013_RS01445, BTHUR0013_RS25475, 527019.3.4899_18.peg, 527019.3.2538_6.peg, 527019.3.2538_2.peg, 527019.3.4255.peg, 527019.3.554.peg, BTHUR0013_RS13065, BTHUR0013_RS02350, BTHUR0013_RS05530, 527019.3.5672.peg, 527019.3.585_1.peg, BTHUR0013_RS01375